One subsystem of AAA028A23Balanced (celawson87/reverseEcology), a genome-scale metabolic model of an organism or community that the file does not name: 10 reactions and 1 gene.

reaction | equation | compartment | EC | gene rule | PMID
myristoyl-lipoteichoic acid synthesis (n=24), linked, N-acetylglucosamine substituted | Myristoyllipoteichoic acid (n=24), linked, unsubstituted + 24 UDP-N-acetylglucosamine <-> 24 UDP + Myristoyllipoteichoic acid (n=24), linked, N-acetyl-D-glucosamine | cytoplasm | 2.7.8.- | kb|g.236164.CDS.350 | -
anteisoheptadecanoyl-lipoteichoic acid synthesis (n=24), linked, N-acetylglucosamine substituted | 24 UDP-N-acetylglucosamine + Anteisoheptadecanoyllipoteichoic acid (n=24), linked, unsubstituted <-> 24 UDP + Anteisoheptadecanoyllipoteichoic acid (n=24), linked, N-acetyl-D-glucosamine | cytoplasm | 2.7.8.- | kb|g.236164.CDS.350 | -
isohexadecanoyl-lipoteichoic acid synthesis (n=24), linked, N-acetylglucosamine substituted | 24 UDP-N-acetylglucosamine + Isohexadecanoyllipoteichoic acid (n=24), linked, unsubstituted <-> 24 UDP + Isohexadecanoyllipoteichoic acid (n=24), linked, N-acetyl-D-glucosamine | cytoplasm | 2.7.8.- | kb|g.236164.CDS.350 | -
stearoyl-lipoteichoic acid synthesis (n=24), linked, N-acetylglucosamine substituted | 24 UDP-N-acetylglucosamine + Stearoyllipoteichoic acid (n=24), linked, unsubstituted <-> 24 UDP + Stearoyllipoteichoic acid (n=24), linked, N-acetyl-D-glucosamine | cytoplasm | 2.7.8.- | kb|g.236164.CDS.350 | -
palmitoyl-lipoteichoic acid synthesis (n=24), linked, N-acetylglucosamine substituted | 24 UDP-N-acetylglucosamine + Palmitoyllipoteichoic acid (n=24), linked, unsubstituted <-> 24 UDP + Palmitoyllipoteichoic acid (n=24), linked, N-acetyl-D-glucosamine | cytoplasm | 2.7.8.- | kb|g.236164.CDS.350 | -
isotetradecanoyl-lipoteichoic acid synthesis (n=24), linked, N-acetylglucosamine substituted | 24 UDP-N-acetylglucosamine + Isotetradecanoyllipoteichoic acid (n=24), linked, unsubstituted <-> 24 UDP + Isotetradecanoyllipoteichoic acid (n=24), linked, N-acetyl-D-glucosamine | cytoplasm | 2.7.8.- | kb|g.236164.CDS.350 | -
isoheptadecanoyl-lipoteichoic acid synthesis (n=24), linked, N-acetylglucosamine substituted | 24 UDP-N-acetylglucosamine + Isoheptadecanoyllipoteichoic acid (n=24), linked, unsubstituted <-> 24 UDP + Isoheptadecanoyllipoteichoic acid (n=24), linked, N-acetyl-D-glucosamine | cytoplasm | 2.7.8.- | kb|g.236164.CDS.350 | -
anteisopentadecanoyl-lipoteichoic acid synthesis (n=24), linked, N-acetylglucosamine substituted | 24 UDP-N-acetylglucosamine + Anteisopentadecanoyllipoteichoic acid (n=24), linked, unsubstituted <-> 24 UDP + Anteisopentadecanoyllipoteichoic acid (n=24), linked, N-acetyl-D-glucosamine | cytoplasm | 2.7.8.- | kb|g.236164.CDS.350 | -
UDP-N-acetylglucosamine:undecaprenylphosphate N-acetylglucosamine -1-phosphate transferase | UDP-N-acetylglucosamine + Undecaprenylphosphate <-> UMP + Undecaprenyl diphospho N-acetyl-glucosamine | cytoplasm | 2.7.8.33 | kb|g.236164.CDS.350 | -
isopentadecanoyl-lipoteichoic acid synthesis (n=24), linked, N-acetylglucosamine substituted | 24 UDP-N-acetylglucosamine + Isopentadecanoyllipoteichoic acid (n=24), linked, unsubstituted <-> 24 UDP + Isopentadecanoyllipoteichoic acid (n=24), linked, N-acetyl-D-glucosamine | cytoplasm | 2.7.8.- | kb|g.236164.CDS.350 | -

Subsystem: Teichoic and lipoteichoic acids biosynthesis|Methicillin resistance in Staphylococci|Teichuronic acid biosynthesis